Pantothenate and CoA biosynthesis in Aciduliprofundum sp. (strain MAR08-339)
Subsystem of Path2Models BMID000000142749, a genome-scale metabolic model of Aciduliprofundum sp. (strain MAR08-339). It holds 6 reactions and 4 genes.
The model assigns no subsystems; reactions are grouped by the KEGG pathway of their KEGG reaction, so a group may be only a fragment of its pathway. Arrows are two-way because the pipeline did not curate directions.

1. (R)-Pantoate:NADP+ 2-oxidoreductase (MNXR1788_i), EC 1.1.1.169
   H(+) + NADPH + 2-dehydropantoate <-> NADP(+) + (R)-pantoate  (intracellular)
   Genes: ACIM339_RS04145 [AciM339_0854]

2. ATP:(R)-pantoate 4-phosphotransferase (MNXR9106_i), EC 2.7.1.169
   H(+) + (R)-4-phosphonatopantoate + ADP <-> ATP + (R)-pantoate  (intracellular)
   Genes: ACIM339_RS02035 [AciM339_0422]

3. N-[(R)-4'-Phosphopantothenoyl]-L-cysteine carboxy-lyase (MNXR4382_i), EC 4.1.1.36
   H(+) + N-[(R)-4-phosphonatopantothenoyl]-L-cysteinate <-> CO(2) + D-pantetheine 4'-phosphate  (intracellular)
   Genes: coaBC [AciM339_0421]

4. (R)-4'-Phosphopantothenate:L-cysteine ligase (MNXR4401_i), EC 6.3.2.5
   H(+) + diphosphate(3-) + AMP + N-[(R)-4-phosphonatopantothenoyl]-L-cysteinate <-> ATP + (R)-4'-phosphopantothenate + L-cysteine zwitterion  (intracellular)
   Genes: coaBC [AciM339_0421]

5. (R)-4'-Phosphopantothenate:L-cysteine ligase (MNXR4400_i), EC 6.3.2.5
   (R)-4'-phosphopantothenate + L-cysteine zwitterion + CTP(3-) <-> H(+) + diphosphate(3-) + CMP + N-[(R)-4-phosphonatopantothenoyl]-L-cysteinate  (intracellular)
   Genes: coaBC [AciM339_0421]

6. (R)-4-phosphopantoate:beta-alanine ligase (AMP-forming) (MNXR9115_i), EC 6.3.2.36
   H(+) + diphosphate(3-) + AMP + (R)-4'-phosphopantothenate <-> beta-alanine zwitterion + (R)-4-phosphonatopantoate + ATP  (intracellular)
   Genes: ACIM339_RS05780 [AciM339_1188]